UTP and CTP de novo biosynthesis in an organism or community that the file does not name
Subsystem of Mergem of draft translated to metanetx (mergem v1.1.0) (natJimenez/eukaryo_methods), a genome-scale metabolic model of an organism or community that the file does not name. It holds 3 reactions and 23 genes.
The model file names no subsystems; reactions are grouped by the subsystem or pathway that their identifiers have in BiGG, VMH, KEGG or MetaCyc, so a group may be only a fragment of its pathway.

1. cytidylate kinase (MNXR188974)
   ATP + UMP -> ADP + UDP  (cytosol)
   Genes: gp_EGV__NINE____THREE____FIVE____EIGHT____EIGHT______FOUR____SIX______ONE__ or gp_EGW__ZERO____ONE____TWO____FIVE____FIVE______FOUR____SIX______ONE__ or gp_EGW__ONE____THREE____NINE____THREE____THREE______FOUR____SIX______ONE__ or gp_EGW__ZERO____FIVE____FOUR____SIX____SEVEN______FOUR____SIX______ONE__ or gp_EGW__ZERO____TWO____SIX____SIX____ZERO______FOUR____SIX______ONE__

2. nucleoside diphosphate kinase (MNXR188501~~)
   UDP + ATP -> UTP + ADP  (cytosol)
   Genes: gp_EGV__NINE____THREE____FIVE____EIGHT____EIGHT______FOUR____SIX______ONE__ or gp_EGW__ZERO____FOUR____FOUR____TWO____FIVE______FOUR____SIX______ONE__ or gp_EGW__ONE____ONE____TWO____SIX____ONE______FOUR____SIX______ONE__ or gp_EGV__NINE____FIVE____ZERO____FIVE____TWO______FOUR____SIX______ONE__ or gp_EGW__ONE____ONE____ZERO____ZERO____NINE______FOUR____SIX______ONE__ or gp_EGW__ZERO____SIX____ZERO____SEVEN____EIGHT______FOUR____SIX______ONE__ or gp_EGW__ZERO____EIGHT____TWO____SIX____EIGHT______FOUR____SIX______ONE__ or gp_EGW__ZERO____SEVEN____SIX____SEVEN____FOUR______FOUR____SIX______ONE__ or gp_EGW__ZERO____FOUR____THREE____SIX____FIVE______FOUR____SIX______ONE__ or gp_EGW__ZERO____THREE____FOUR____SEVEN____SEVEN______FOUR____SIX______ONE__ or gp_EGW__ZERO____EIGHT____TWO____SIX____SEVEN______FOUR____SIX______ONE__ or gp_EGV__NINE____EIGHT____SEVEN____FOUR____SEVEN______FOUR____SIX______ONE__ or gp_EGV__NINE____NINE____SEVEN____FIVE____ONE______FOUR____SIX______ONE__ or gp_EGW__ZERO____ONE____TWO____FIVE____FIVE______FOUR____SIX______ONE__ or gp_EGV__NINE____EIGHT____EIGHT____FIVE____THREE______FOUR____SIX______ONE__ or gp_EGW__ZERO____TWO____ZERO____EIGHT____SEVEN______FOUR____SIX______ONE__ or gp_EGW__ZERO____FIVE____FOUR____SIX____SEVEN______FOUR____SIX______ONE__ or gp_EGW__ZERO____TWO____SIX____SIX____ZERO______FOUR____SIX______ONE__ or gp_EGW__ONE____THREE____NINE____THREE____THREE______FOUR____SIX______ONE__ or gp_EGV__NINE____TWO____ONE____FOUR____TWO______FOUR____SIX______ONE__

3. CTP synthetase (MNXR190850~)
   ATP + UTP + L-glutamine + H2O -> CTP + L-glutamate + 2 H+ + ADP + phosphate  (cytosol)
   Genes: gp_EGW__ZERO____TWO____ONE____THREE____ZERO______FOUR____SIX______ONE__ or gp_EGV__NINE____SEVEN____ZERO____SIX____SEVEN______FOUR____SIX______ONE__ or gp_EGV__NINE____SEVEN____ONE____ZERO____FOUR______FOUR____SIX______ONE__